KBase model GCF_001547995.1: Lipopolysaccharide biosynthesis
Organism: Asaia bogorensis NBRC 16594
18 reactions and 9 genes.
The model file names no subsystems; reactions are grouped by the subsystem or pathway that their identifiers have in BiGG, VMH, KEGG or MetaCyc, so a group may be only a fragment of its pathway.

reaction | equation | compartment | EC | gene rule | PMID
rxn02331_c0: phosphoenolpyruvate:D-arabinose-5-phosphate C-(1-carboxyvinyl)transferase (phosphate-hydrolysing, 2-carboxy-2-oxoethyl-forming) | H2O + Phosphoenolpyruvate + D-Arabinose5-phosphate => Phosphate + 3-Deoxy-D-manno-octulosonate8-phosphate | cytosol | 2.5.1.55, 4.1.2.16 | kdsA [Asbog_RS06065] | -
rxn02404_c0: 3-Deoxy-D-manno-octulosonate-8-phosphate 8-phosphohydrolase | H2O + 3-Deoxy-D-manno-octulosonate8-phosphate => Phosphate + KDO | cytosol | 3.1.3.45 | - | -
rxn02405_c0: CTP:3-deoxy-D-manno-octulosonate cytidylyltransferase | CTP + KDO => PPi + H+ + CMP-KDO | cytosol | 2.7.7.38 | Asbog_RS05580 | -
rxn03439_c0: CMP-3-deoxy-D-manno-oct-2-ulosonate:(KDO)-lipid IVA 3-deoxy-D-manno-oct-2-ulosonate transferase | CMP-KDO + KDO-lipid IV(A) <=> CMP + H+ + kdo2-lipid iva | cytosol | 2.4.99.13 | Asbog_RS08295 | -
rxn06865_c0: Endotoxin Synthesis (lauroyl transferase) | kdo2-lipid iva + Dodecanoyl-ACP => Lauroyl-KDO2-lipid IV(A) + ACP | cytosol | 2.3.1.-, 2.3.1.241 | Asbog_RS08305 | -
rxn06848_c0: Endotoxin Synthesis (myristoyl transferase) | Lauroyl-KDO2-lipid IV(A) + Myristoyl-ACP => kdo2-lipid a + ACP | cytosol | 2.3.1.- | - | -
rxn03182_c0: CMP-3-deoxy-D-manno-oct-2-ulosonate:lipid IVA 3-deoxy-D-manno-oct-2-ulosonate transferase | CMP-KDO + Lipid IV(A) <=> CMP + H+ + KDO-lipid IV(A) | cytosol | 2.4.99.12 | Asbog_RS08295 | -
rxn06729_c0: (R)-3-Hydroxytetradecanoly-[acyl-carrier-protein]:UDP-N-acetyl-glucosamine 3-O-(3-hydroxytetradecanoyl)transferase | UDP-N-acetylglucosamine + H+ + HMA => UDP-3-O-(beta-hydroxymyristoyl)-N-acetylglucosamine + ACP | cytosol | 2.3.1.129 | lpxA [Asbog_RS09310] | -
rxn03146_c0: UDP-3-O-[(3R)-3-hydroxymyristoyl]-N-acetylglucosamine amidohydrolase | H2O + UDP-3-O-(beta-hydroxymyristoyl)-N-acetylglucosamine => Acetate + UDP-3-O-(beta-hydroxymyristoyl)-D-glucosamine | cytosol | 3.5.1.108 | - | -
rxn06723_c0: (3R)-3-hydroxymyristoyl-[acyl-carrier protein]:UDP-3-O-[(3R)-3-hydroxymyristoyl]-alpha-D-glucosamine N-acetyltransferase | UDP-3-O-(beta-hydroxymyristoyl)-D-glucosamine + HMA => UDP-2,3-bis(3-hydroxytetradecanoyl)glucosamine + ACP | cytosol | 2.3.1.191 | lpxD [Asbog_RS09320] | -
rxn03159_c0: UDP-2,3-bis(3-hydroxytetradecanoyl)glucosamine:2,3-bis-(3-hydroxytetradecanoyl)-alpha-D-glucosaminyl-1-phosphate 2,3-bis(3-hydroxytetradecanoyl)-glucosaminyltransferase | UDP-2,3-bis(3-hydroxytetradecanoyl)glucosamine + Lipid X <=> UDP + Lipid A disaccharide | cytosol | 2.4.1.182 | lpxB [Asbog_RS04475] | -
rxn03181_c0: ATP:2,3,2',3'-tetrakis(3-hydroxytetradecanoyl)-D-glucosaminyl-beta-D-1,6-glucosaminyl-alpha-phosphate 4-O'-phosphotransferase | ATP + Lipid A disaccharide <=> ADP + H+ + Lipid IV(A) | cytosol | 2.7.1.130 | lpxK [Asbog_RS08300] | -
rxn03130_c0: UDP-2,3-bis[(3R)-3-hydroxymyristoyl]-alpha-D-glucosamine 2,3-bis[(3R)-3-hydroxymyristoyl]-beta-D-glucosaminyl 1-phosphate phosphohydrolase | H2O + UDP-2,3-bis(3-hydroxytetradecanoyl)glucosamine => 2 H+ + UMP + Lipid X | cytosol | 3.6.1.54 | - | -
rxn03917_c0: D-glycero-beta-D-manno-heptose-7-phosphate aldose-ketose-isomerase | Sedoheptulose7-phosphate => D-Glycero-D-manno-heptose7-phosphate | cytosol | 5.3.1.28 | - | -
rxn03918_c0: ATP:D-glycero-beta-D-manno-heptose 7-phosphate 1-phosphotransferase | ATP + D-Glycero-D-manno-heptose7-phosphate => ADP + H+ + D-Glycero-D-manno-heptose1-7-bisphosphate | cytosol | 2.7.1.167 | - | -
rxn03919_c0: D-glycero-beta-D-manno-heptose 1,7-bisphosphate 7-phosphohydrolase | H2O + D-Glycero-D-manno-heptose1-7-bisphosphate => Phosphate + D-Glycero-D-manno-heptose1-phosphate | cytosol | 3.1.3.82 | - | -
rxn03916_c0: ATP:D-glycero-beta-D-manno-heptose 1-phosphate adenylyltransferase | ATP + D-Glycero-D-manno-heptose1-phosphate => PPi + ADP-D-glycero-D-manno-heptose | cytosol | 2.7.7.70 | - | -
rxn03511_c0: ADP-D-glycero-D-manno-heptose 6-epimerase | ADP-D-glycero-D-manno-heptose <=> ADP-L-glycero-D-manno-heptose | cytosol | 5.1.3.20 | rfaD [Asbog_RS13575] | -